phaeogem Ectocarpus sp3 FEMALE: L-arginine degradation VI (arginase 2 pathway)
Organism: Ectocarpus
4 reactions and 12 genes.

1. L-Arginine amidinohydrolase (ARGINASE-RXN)
   H2O + L-arginine <=> urea + L-ornithine  (cytosol)
   Genes: (Ecto_sp3_F_contig2159_6488_1) or (Ecto_sp3_F_contig714_15237_1) or (Ecto_sp3_F_contig55027_13246_1) or (Ecto_sp3_F_contig2147_6451_1)

2. Ornithine--oxo-glutarate aminotransferase (ORNITHINE-GLU-AMINOTRANSFERASE-RXN)
   L-ornithine + 2-oxoglutarate <=> L-glutamate + L-glutamate-5-semialdehyde  (cytosol)
   Genes: Ecto_sp3_F_contig5648_13467_1

3. L-glutamate 5-semialdehyde dehydratase (spontaneous) (SPONTPRO-RXN)
   H+ + H2O + (S)-1-pyrroline-5-carboxylate <=> L-glutamate-5-semialdehyde  (cytosol)

4. L-Proline:NAD+ 5-oxidoreductase (PYRROLINECARBREDUCT-RXN)
   (S)-1-pyrroline-5-carboxylate + NAD(P)H + 2 H+ => L-proline + NAD(P)+  (cytosol)
   Genes: (Ecto_sp3_F_contig3194_9275_1) or (Ecto_sp3_F_contig81_16283_1) or (Ecto_sp3_F_contig9386_17508_1) or (Ecto_sp3_F_contig16297_4257_1) or (Ecto_sp3_F_contig16297_4257_1 and Ecto_sp3_F_contig3194_9275_1) or (Ecto_sp3_F_contig3194_9276_1) or (Ecto_sp3_F_contig10970_864_1) or (Ecto_sp3_F_contig3021_8903_1)